Cardiolipin Biosynthesis CL(18:2(9Z,12Z)/18:2(9Z,12Z)/22:6(4Z,7Z,10Z,13Z,16Z,19Z)/16:0) (SMP0029442, PW030319)

Organism: Homo sapiens
Category: Metabolic

Description
Cardiolipin (CL) is an important component of the inner mitochondrial membrane where it constitutes about 20% of the total lipid composition. It is essential for the optimal function of numerous enzymes that are involved in mitochondrial energy metabolism. (Wikipedia) Cardiolipin biosynthesis occurs mainly in the mitochondria, but there also exists an alternative synthesis route for CDP-diacylglycerol that takes place in the endoplasmic reticulum. This second route may supplement this pathway. All membrane-localized enzymes are coloured dark green in the image. First, dihydroxyacetone phosphate (or glycerone phosphate) from glycolysis is used by the cytosolic enzyme glycerol-3-phosphate dehydrogenase [NAD(+)] to synthesize sn-glycerol 3-phosphate. Second, the mitochondrial outer membrane enzyme glycerol-3-phosphate acyltransferase esterifies an acyl-group to the sn-1 position of sn-glycerol 3-phosphate to form 1-acyl-sn-glycerol 3-phosphate (lysophosphatidic acid or LPA). Third, the enzyme 1-acyl-sn-glycerol-3-phosphate acyltransferase converts LPA into phosphatidic acid (PA or 1,2-diacyl-sn-glycerol 3-phosphate) by esterifying an acyl-group to the sn-2 position of the glycerol backbone. PA is then transferred to the inner mitochondrial membrane to continue cardiolipin synthesis. Fourth, magnesium-dependent phosphatidate cytidylyltransferase catalyzes the conversion of PA into CDP-diacylglycerol. Fifth, CDP-diacylglycerol--glycerol-3-phosphate 3-phosphatidyltransferase synthesizes phosphatidylglycerophosphate (PGP). Sixth, phosphatidylglycerophosphatase and protein-tyrosine phosphatase dephosphorylates PGP to form phosphatidylglycerol (PG). Last, cardiolipin synthase catalyzes the synthesis of cardiolipin by transferring a phosphatidyl group from a second CDP-diacylglycerol to PG. It requires a divalent metal cation cofactor.

Steps
1. NADH + Dihydroxyacetone phosphate + Hydrogen Ion => NAD + Glycerol 3-phosphate; catalysed by Glycerol-3-phosphate dehydrogenase [NAD(+)], cytoplasmic (GPD1)
2. Linoleoyl-CoA + Glycerol 3-phosphate => Coenzyme A + LPA(18:2(9Z,12Z)/0:0); catalysed by Glycerol-3-phosphate acyltransferase 1, mitochondrial (GPAM)
3. Linoleoyl-CoA + LPA(18:2(9Z,12Z)/0:0) => Coenzyme A + PA(18:2(9Z,12Z)/18:2(9Z,12Z)); catalysed by 1-acyl-sn-glycerol-3-phosphate acyltransferase epsilon (AGPAT5)
4. Cytidine triphosphate + PA(18:2(9Z,12Z)/18:2(9Z,12Z)) => CDP-DG(18:2(9Z,12Z)/18:2(9Z,12Z)) + Pyrophosphate; catalysed by Phosphatidate cytidylyltransferase 2 (CDS2); EC 2.7.7.41
5. CDP-DG(18:2(9Z,12Z)/18:2(9Z,12Z)) + Glycerol 3-phosphate => Cytidine monophosphate + PGP(18:2(9Z,12Z)/18:2(9Z,12Z)); catalysed by CDP-diacylglycerol--glycerol-3-phosphate 3-phosphatidyltransferase, mitochondrial (PGS1); EC 2.7.8.5
6. Water + PGP(18:2(9Z,12Z)/18:2(9Z,12Z)) => Phosphate + PG(18:2(9Z,12Z)/18:2(9Z,12Z)); catalysed by Phosphatidylglycerophosphatase and protein-tyrosine phosphatase 1 (PTPMT1)
7. CDP-DG(22:6(4Z,7Z,10Z,13Z,16Z,19Z)/16:0) + PG(18:2(9Z,12Z)/18:2(9Z,12Z)) => Cytidine monophosphate + CL(18:2(9Z,12Z)/18:2(9Z,12Z)/22:6(4Z,7Z,10Z,13Z,16Z,19Z)/16:0); catalysed by Cardiolipin synthase (CRLS1)

Linked pathways
Glycolysis via Dihydroxyacetone phosphate

Proteins
Phosphatidate cytidylyltransferase 2 (CDS2, O95674); Cardiolipin synthase (CRLS1, Q9UJA2); CDP-diacylglycerol--glycerol-3-phosphate 3-phosphatidyltransferase, mitochondrial (PGS1, Q32NB8); Glycerol-3-phosphate acyltransferase 1, mitochondrial (GPAM, Q9HCL2); Glycerol-3-phosphate dehydrogenase [NAD(+)], cytoplasmic (GPD1, P21695); Phosphatidylglycerophosphatase and protein-tyrosine phosphatase 1 (PTPMT1, Q8WUK0); 1-acyl-sn-glycerol-3-phosphate acyltransferase epsilon (AGPAT5, Q9NUQ2)

Metabolites
CDP-DG(18:2(9Z,12Z)/18:2(9Z,12Z)); CDP-DG(22:6(4Z,7Z,10Z,13Z,16Z,19Z)/16:0); CL(18:2(9Z,12Z)/18:2(9Z,12Z)/22:6(4Z,7Z,10Z,13Z,16Z,19Z)/16:0); Coenzyme A; Cytidine monophosphate; Cytidine triphosphate; Dihydroxyacetone phosphate; Glycerol 3-phosphate; Hydrogen Ion; LPA(18:2(9Z,12Z)/0:0); Linoleoyl-CoA; NAD; NADH; PA(18:2(9Z,12Z)/18:2(9Z,12Z)); PG(18:2(9Z,12Z)/18:2(9Z,12Z)); PGP(18:2(9Z,12Z)/18:2(9Z,12Z)); Phosphate; Pyrophosphate; Water

References
PMID 16678169, PMID 21173190, PMID 22409430, PMID 18238778, PMID 16460752, PMID 24549054, PMID 7772607, PMID 14702039, PMID 17974005